Glycine, serine and threonine metabolism in Mycobacterium tuberculosis K
Subsystem of 1249615.4 (emmamglass/PATHGENN), a genome-scale metabolic model of Mycobacterium tuberculosis K. It holds 21 reactions and 24 genes.
The model file names no subsystems; reactions are grouped by the subsystem or pathway that their identifiers have in BiGG, VMH, KEGG or MetaCyc, so a group may be only a fragment of its pathway.
Gene identifiers with a prefix, such as oar:OA238_c34120, appear to be sequence matches in KEGG and can belong to other species.

1. Creatine amidinohydrolase, EC 3.5.3.3
   Creatine + H2O => Urea + Sarcosine  (cytosol)
   Genes: oar:OA238_c34120 or mamo:A6B35_32655

2. Betaine-Aldehyde Dehydrogenase, EC 1.2.1.8
   Betaine aldehyde + H2O + NAD <=> NADH + 2 H+ + BET  (cytosol)
   Genes: anc:GBB76_09075 or aua:M673_09335

3. P-Cumic Alcohol:Nadp+ Oxidoreductase, EC 1.2.1.8
   H2O + NADP + Betaine aldehyde <=> NADPH + 2 H+ + BET  (cytosol)
   Genes: anc:GBB76_09075 or aua:M673_09335

4. Phosphoglycerate Dehydrogenase, EC 1.1.1.95
   NAD + 3-Phosphoglycerate <=> 3-Phosphonooxypyruvate + NADH + H+  (cytosol)
   Genes: mte:CCDC5079_0674

5. 3Php Transaminase, EC 2.6.1.52
   phosphoserine + 2-Oxoglutarate <=> L-Glutamate + 3-Phosphonooxypyruvate  (cytosol)
   Genes: mtu:Rv0884c

6. Tryptophan Synthase, EC 4.2.1.20
   L-Serine + Indoleglycerol phosphate <=> H2O + L-Tryptophan + Glyceraldehyde3-phosphate  (cytosol)
   Genes: mtu:Rv1612 or mtl:CCDC5180_1478

7. R09800, EC 3.5.4.44
   Ectoine + H2O <=> (2S)-2-acetamido-4-aminobutanoate  (cytosol)
   Genes: chel:AL346_21850

8. ATP:L-homoserine O-phosphotransferase, EC 2.7.1.39
   L-Homoserine + ATP => O-Phospho-L-homoserine + ADP + H+  (cytosol)
   Genes: mtu:Rv1296

9. O-Phospho-L-homoserine phospho-lyase (adding water), EC 4.2.3.1, 4.2.99.2
   H2O + O-Phospho-L-homoserine => Phosphate + L-Threonine  (cytosol)
   Genes: mtu:Rv1295

10. L-serine dehydratase, EC 4.3.1.19
   L-Threonine => NH3 + 2-Oxobutyrate  (cytosol)
   Genes: mtu:Rv1559

11. L-Serine Ammonia-Lyase, EC 4.2.1.13, 4.3.1.17, 4.3.1.19
   L-Serine => NH3 + Pyruvate  (cytosol)
   Genes: mtu:Rv1559 or mtu:Rv0069c

12. Homoserine Dehydrogenase, EC 1.1.1.3
   NAD + L-Homoserine <=> L-Aspartate4-semialdehyde + NADH + H+  (cytosol)
   Genes: mtu:Rv1294

13. Homoserine Dehydrogenase, EC 1.1.1.3
   NADP + L-Homoserine <=> NADPH + H+ + L-Aspartate4-semialdehyde  (cytosol)
   Genes: mtu:Rv1294

14. L-Serine Hydro-Lyase (Adding Hydrogen Sulfide, L-Cysteine-Forming), EC 4.2.1.22
   L-Serine + H+ + H2S <=> H2O + L-Cysteine  (cytosol)
   Genes: mtu:Rv1077

15. CYSTATHIONINE-BETA-SYNTHASE-RXN, EC 4.2.1.22
   L-Serine + Homocysteine <=> H2O + (2R)-2-azaniumyl-4-{[(2R)-2-azaniumyl-2-carboxylatoethyl]sulfanyl}butanoate  (cytosol)
   Genes: mtu:Rv1077

16. Cdp-Diacylglycerol:L-Serine 3-Phosphatidyltransferase, EC 2.7.8.8
   L-Serine + CDP-diacylglycerol <=> CMP + H+ + ps_BS  (cytosol)
   Genes: mti:MRGA423_02745

17. 5,10-Methylenetetrahydrofolate:glycine hydroxymethyltransferase, EC 2.1.2.1
   L-Serine + Tetrahydrofolate <=> H2O + Glycine + 5-10-Methylenetetrahydrofolate  (cytosol)
   Genes: mtu:Rv0070c or mte:CCDC5079_1009

18. Glycine-Cleavage Complex (Lipoylprotein), Mitochondrial, EC 1.4.4.2
   Glycine + H+ + Lipoylprotein <=> CO2 + S-Aminomethyldihydrolipoylprotein  (cytosol)
   Genes: mtu:Rv1832

19. S-Aminomethyldihydrolipoylprotein:(6S)-Tetrahydrofolate Aminomethyltransferase (Ammonia-Forming), EC 2.1.2.10
   Tetrahydrofolate + S-Aminomethyldihydrolipoylprotein <=> 5-10-Methylenetetrahydrofolate + Dihydrolipolprotein + NH3  (cytosol)
   Genes: mmas:MYMAC_006077 or mte:CCDC5079_2046

20. dihydrolipoylprotein:NAD+ oxidoreductase, EC 1.8.1.4
   NAD + Dihydrolipolprotein <=> Lipoylprotein + NADH + H+  (cytosol)
   Genes: mtu:Rv0462 or gvi:glr3029

21. L-Amino Acid Oxidase, EC 1.4.3.19, 1.4.3.2, 1.4.3.3
   H2O + O2 + Glycine => NH3 + H2O2 + Glyoxalate  (cytosol)
   Genes: mtu:Rv1905c